Nitrogen metabolism in Bacillus amyloliquefaciens DSM 7 = ATCC 23350
Subsystem of KBase model GCF_000196735.1, a genome-scale metabolic model of Bacillus amyloliquefaciens DSM 7 = ATCC 23350. It holds 5 reactions and 6 genes.
The model file names no subsystems; reactions are grouped by the subsystem or pathway that their identifiers have in BiGG, VMH, KEGG or MetaCyc, so a group may be only a fragment of its pathway.

- 3 NADH + 5 H+ + Nitrite => 2 H2O + 3 NAD + NH3 in the cytosol. ammonium-hydroxide:NADP+ oxidoreductase (EC 1.6.6.-, 1.7.1.15, 1.7.1.4), encoded by BAMF_RS21935 and BAMF_RS21940.
- H+ + H2CO3 <=> H2O + CO2 in the cytosol. carbonate hydro-lyase (carbon-dioxide-forming) (EC 4.2.1.1), encoded by BAMF_RS37405 and BAMF_RS34880.
- NADH + 2 O2 + 2 NO <=> NAD + H+ + 2 Nitrate in the cytosol. nitric oxide, NAD(P)H2:oxygen oxidoreductase (EC 1.14.12.17), encoded by BAMF_RS34405 and BAMF_RS35125.
- NADPH + 2 O2 + 2 NO <=> NADP + H+ + 2 Nitrate in the cytosol. nitric oxide, NADPH2:oxygen oxidoreductase (EC 1.14.12.17), encoded by BAMF_RS35125 and BAMF_RS34405.
- 3 NADPH + 5 H+ + Nitrite => 2 H2O + 3 NADP + NH3 in the cytosol. Nitrite reductase (NAD(P)H) (EC 1.7.1.4), encoded by BAMF_RS21940 or BAMF_RS21935.